Acylglycerides metabolism in Homo sapiens
Subsystem of genericHuman2 (SysBioChalmers/LiverCellMetabolismSimulation), a genome-scale metabolic model of Homo sapiens. It holds 21 reactions and 39 genes.

- chylomicron => chylomicron remnant + 77243 TAG-chylomicron pool in the compartment s. HMR_0001 (EC 3.1.1.34, 3.1.1.23), encoded by MGLL or ABHD12 or SDC1 or HSPG2 or ABHD6 or LPL or ENSG00000182851.
- H2O + TAG-chylomicron pool => 1,2-diacylglycerol-chylomicron pool + fatty acid-chylomicron pool in the compartment s. Lipoprotein Lipase (EC 3.1.1.34), encoded by LPL.
- 1,2-diacylglycerol-chylomicron pool + H2O => 1-acylglycerol-chylomicron pool + fatty acid-chylomicron pool in the compartment s. Triacylglycerol Lipase (EC 3.1.1.3), encoded by PNPLA4 or LIPE or PNPLA3 or LIPG or AADAC or DAGLA or DAGLB or ENSG00000165862 or LIPC or CEL or PNLIP or PNPLA2 or LIPF or PNLIPRP1 or PNLIPRP3.
- 1-acylglycerol-chylomicron pool + H2O => fatty acid-LD-TG1 pool + glycerol in the cytosol. HMR_0005 (EC 3.1.1.23), encoded by MGLL or ABHD12 or ABHD6.
- FAD + sn-glycerol-3-phosphate => DHAP + FADH2 in the mitochondrion. HMR_0449 (EC 1.1.5.3), encoded by GPD2. Closed in the default model.
- 1,2-diacylglycerol-LD-PI pool + H2O => 1-acylglycerol-LD-PI pool + fatty acid-LD-PI pool in the cytosol. HMR_0668 (EC 3.1.1.3), encoded by PNPLA4 or LIPE or PNPLA3 or LIPG or AADAC or DAGLA or DAGLB or ENSG00000165862 or LIPC or CEL or PNLIP or PNPLA2 or LIPF or PNLIPRP1 or PNLIPRP3.
- 1-acylglycerol-LD-PI pool + H2O => fatty acid-LD-PI pool + glycerol in the cytosol. HMR_0683 (EC 3.1.1.23), encoded by MGLL or ABHD12 or ABHD6.
- 1,2-diacylglycerol-LD-PC pool + H2O => 1-acylglycerol-LD-PC pool + fatty acid-LD-PC pool in the cytosol. HMR_0669 (EC 3.1.1.3), encoded by PNPLA4 or LIPE or PNPLA3 or LIPG or AADAC or DAGLA or DAGLB or ENSG00000165862 or LIPC or CEL or PNLIP or PNPLA2 or LIPF or PNLIPRP1 or PNLIPRP3.
- 1-acylglycerol-LD-PC pool + H2O => fatty acid-LD-PC pool + glycerol in the cytosol. HMR_0680 (EC 3.1.1.23), encoded by MGLL or ABHD12 or ABHD6.
- 1,2-diacylglycerol-LD-PE pool + H2O => 1-acylglycerol-LD-PE pool + fatty acid-LD-PE pool in the cytosol. HMR_0670 (EC 3.1.1.3), encoded by PNPLA4 or LIPE or PNPLA3 or LIPG or AADAC or DAGLA or DAGLB or ENSG00000165862 or LIPC or CEL or PNLIP or PNPLA2 or LIPF or PNLIPRP1 or PNLIPRP3.
- 1-acylglycerol-LD-PE pool + H2O => fatty acid-LD-PE pool + glycerol in the cytosol. HMR_0681 (EC 3.1.1.23), encoded by MGLL or ABHD12 or ABHD6.
- 1,2-diacylglycerol-LD-PS pool + H2O => 1-acylglycerol-LD-PS pool + fatty acid-LD-PS pool in the cytosol. HMR_0671 (EC 3.1.1.3), encoded by PNPLA4 or LIPE or PNPLA3 or LIPG or AADAC or DAGLA or DAGLB or ENSG00000165862 or LIPC or CEL or PNLIP or PNPLA2 or LIPF or PNLIPRP1 or PNLIPRP3.
- 1-acylglycerol-LD-PS pool + H2O => fatty acid-LD-PS pool + glycerol in the cytosol. HMR_0682 (EC 3.1.1.23), encoded by MGLL or ABHD12 or ABHD6.
- 1,2-diacylglycerol-LD-SM pool + H2O => 1-acylglycerol-LD-SM pool + fatty acid-LD-SM pool in the cytosol. Triacylglycerol Lipase (EC 3.1.1.3), encoded by PNPLA4 or LIPE or PNPLA3 or LIPG or AADAC or DAGLA or DAGLB or ENSG00000165862 or LIPC or CEL or PNLIP or PNPLA2 or LIPF or PNLIPRP1 or PNLIPRP3.
- 1-acylglycerol-LD-SM pool + H2O => fatty acid-LD-SM pool + glycerol in the cytosol. HMR_0684 (EC 3.1.1.23), encoded by MGLL or ABHD12 or ABHD6.
- acyl-CoA-LD-TG2 pool + DHAP => acylglycerone-phosphate + CoA in the cytosol. HMR_7588 (EC 2.3.1.42), encoded by GNPAT.
- 1,2-diacylglycerol-LD-TAG pool + ATP => ADP + phosphatidate-LD-TAG pool in the cytosol. HMR_0604 (EC 2.7.1.107), encoded by DGKG or DGKA or DGKD or DGKH or DGKB or DGKQ or DGKZ or DGKE or DGKI or ENSG00000204466.
- 1,2-diacylglycerol-LD-TAG pool + acyl-CoA-LD-TG3 pool => CoA + TAG-LD pool in the cytosol. HMR_0605 (EC 2.3.1.20, 2.3.1.22), encoded by DGAT2 or MOGAT3 or MOGAT1 or MOGAT2 or DGAT1.
- H2O + TAG-LD pool => 1,2-diacylglycerol-LD-TAG pool + fatty acid-LD-TG3 pool in the cytosol. HMR_0665 (EC 3.1.1.3), encoded by PNPLA4 or LIPE or PNPLA3 or LIPG or AADAC or DAGLA or DAGLB or ENSG00000165862 or LIPC or CEL or PNLIP or PNPLA2 or LIPF or PNLIPRP1 or PNLIPRP3.
- 1,2-diacylglycerol-LD-TAG pool + H2O => 1-acylglycerol-LD-TG1 pool + fatty acid-LD-TG2 pool in the cytosol. HMR_0667 (EC 3.1.1.3), encoded by PNPLA4 or LIPE or PNPLA3 or LIPG or AADAC or DAGLA or DAGLB or ENSG00000165862 or LIPC or CEL or PNLIP or PNPLA2 or LIPF or PNLIPRP1 or PNLIPRP3.
- 1-acylglycerol-LD-TG1 pool + H2O => fatty acid-LD-TG1 pool + glycerol in the cytosol. HMR_0679 (EC 3.1.1.23), encoded by MGLL or ABHD12 or ABHD6.